Terpenoid backbone biosynthesis in Chlamydophila pneumoniae TW-183
Subsystem of Path2Models BMID000000140890, a genome-scale metabolic model of Chlamydophila pneumoniae TW-183. It holds 15 reactions and 20 genes.
The model assigns no subsystems; reactions are grouped by the KEGG pathway of their KEGG reaction, so a group may be only a fragment of its pathway. Arrows are two-way because the pipeline did not curate directions.

reaction | equation | compartment | EC | gene rule | PMID
MNXR1819_i: 1-Deoxy-D-xylulose-5-phosphate pyruvate-lyase (carboxylating) | H(+) + pyruvate + D-glyceraldehyde 3-phosphate ⇌ CO(2) + 1-deoxy-D-xylulose 5-phosphate(2-) | intracellular | 2.2.1.7 | CPB_RS05475 or MetaCyc_GH4N_1138_MONOMER | -
MNXR1818_i: 1-Deoxy-D-xylulose-5-phosphate isomeroreductase | H(+) + NADPH + 1-deoxy-D-xylulose 5-phosphate(2-) ⇌ 2-C-methyl-D-erythritol 4-phosphate(2-) + NADP(+) | intracellular | 1.1.1.267 | dxr or MetaCyc_GH4N_362_MONOMER | -
MNXR3483_i: CTP: 2-C-Methyl-D-erythritol 4-phosphate cytidylyltransferase | H(+) + diphosphate(3-) + 4-CDP-2-C-methyl-D-erythritol(2-) ⇌ H(+) + 2-C-methyl-D-erythritol 4-phosphate(2-) + CTP(3-) | intracellular | 2.7.7.60 | ispD or MetaCyc_GH4N_615_MONOMER | -
MNXR57608_i: dimethyallyl diphosphate:NADP+ oxidoreductase | Dimethylallyl diphosphate + H2O + NADP(+) ⇌ H(+) + NADPH + 1-hydroxy-2-methyl-2-(E)-butenyl 4-diphosphate | intracellular | 1.17.1.2 | ispH or MetaCyc_GH4N_1090_MONOMER | -
MNXR57061_i: (E)-4-hydroxy-3-methylbut-2-en-1-yl-diphosphate:oxidized ferredoxin oxidoreductase (hydrating) | H(+) + 2-C-methyl-D-erythritol 2,4-cyclic diphosphate(2-) + 2 reduced ferredoxin ⇌ 2 oxidized ferredoxin + H2O + 1-hydroxy-2-methyl-2-(E)-butenyl 4-diphosphate | intracellular | 1.17.7.1 | CPB_RS01905 or MetaCyc_GH4N_396_MONOMER | -
MNXR55241_i: R08210 | Dimethylallyl diphosphate + H2O + NAD(+) ⇌ H(+) + NADH(2-) + 1-hydroxy-2-methyl-2-(E)-butenyl 4-diphosphate | intracellular | 1.17.1.2 | ispH | -
MNXR57060_i: isopentenyl-diphosphate:NAD(P)+ oxidoreductase | H2O + NADP(+) + Isopentenyl diphosphate ⇌ H(+) + NADPH + 1-hydroxy-2-methyl-2-(E)-butenyl 4-diphosphate | intracellular | 1.17.1.2 | ispH or MetaCyc_GH4N_1090_MONOMER | -
MNXR55660_i: isopentenyl-diphosphate:NAD+ oxidoreductase | H2O + NAD(+) + Isopentenyl diphosphate ⇌ H(+) + NADH(2-) + 1-hydroxy-2-methyl-2-(E)-butenyl 4-diphosphate | intracellular | 1.17.1.2 | ispH | -
MNXR1102_i: ATP:4-(Cytidine 5'-diphospho)-2-C-methyl-D-erythritol 2-phosphotransferase | H(+) + 4-CDP-2-C-methyl-D-erythritol 2-phosphate + ADP ⇌ 4-CDP-2-C-methyl-D-erythritol(2-) + ATP | intracellular | 2.7.1.148 | CPB_RS05835 or CpB0992 or MetaCyc_GH4N_1024_MONOMER | -
MNXR3474_i: 2-Phospho-4-(cytidine 5'-diphospho)-2-C-methyl-D-erythritol CMP-lyase (cyclizing) | 4-CDP-2-C-methyl-D-erythritol 2-phosphate ⇌ 2-C-methyl-D-erythritol 2,4-cyclic diphosphate(2-) + CMP | intracellular | 4.6.1.12 | ispF or MetaCyc_GH4N_580_MONOMER | -
MNXR55657_i: Isopentenyl-diphosphate delta3-delta2-isomerase | Dimethylallyl diphosphate ⇌ Isopentenyl diphosphate | intracellular | 5.3.3.2 | - | -
MNXR55238_i: GPPSYN-RXN | Dimethylallyl diphosphate + Isopentenyl diphosphate ⇌ Geranyl diphosphate + diphosphate(3-) | intracellular | 2.5.1.1, 2.5.1.10, 2.5.1.29 | CPB_RS03865 or MetaCyc_GH4N_284_MONOMER | -
MNXR55607_i: Geranyl-diphosphate:isopentenyl-diphosphate geranyltrans-transferase | Geranyl diphosphate + Isopentenyl diphosphate ⇌ diphosphate(3-) + Farnesyl diphosphate | intracellular | 2.5.1.1, 2.5.1.10, 2.5.1.29 | CPB_RS03865 or MetaCyc_GH4N_284_MONOMER | -
MNXR55990_i: (2E,6E)-farnesyl-diphosphate:isopentenyl-diphosphate cistransferase (adding 8 isopentenyl units) | Farnesyl diphosphate + 8 Isopentenyl diphosphate ⇌ 8 diphosphate(3-) + Undecaprenyl diphosphate | intracellular | 2.5.1.31 | CPB_RS02875 or MetaCyc_GH4N_600_MONOMER | -
MNXR55435_i: trans,trans-Farnesyl-diphosphate:isopentenyl-diphosphate farnesyltranstransferase | Farnesyl diphosphate + Isopentenyl diphosphate ⇌ diphosphate(3-) + Geranylgeranyl diphosphate | intracellular | 2.5.1.29 | CPB_RS03865 or MetaCyc_GH4N_801_MONOMER | -